One subsystem of AGORA 1.03 Streptococcus pneumoniae G54, a genome-scale metabolic model of Streptococcus pneumoniae G54: 3 reactions and 3 genes.

- Hydrogen peroxide + H+ + NADH ⇌ 2 H2O + NAD+ in the cytosol. NADH peroxidase, encoded by (g.1878.peg.356 or g.1878.peg.262) or (g.1878.peg.262 or g.1878.peg.356).
- CO2 + H2O ⇌ H+ + Bicarbonate in the cytosol. Carboxylic Acid Dissociation, encoded by g.1878.peg.1914.
- H2O + triphosphate(5-) → H+ + phosphate + Diphosphate in the cytosol. Inorganic Triphosphatase (EC 3.6.1.25), no gene assigned.

Subsystem: Miscellaneous